A KEGG organism pathway
Organism: Tinamus guttatus (white-throated tinamou) (Eukaryotes > Animals > Birds > Palaeognathae)
Projected from a reference pathway through KEGG orthologs, so not all of it need apply to this organism.
Only part of this genome's gene assignments is listed here.

[Reaction sequence 1]
1) beta-D-Glucose 6-phosphate <=> D-Glucono-1,5-lactone 6-phosphate. beta-D-Glucose 6-phosphate + NADP+ <=> D-Glucono-1,5-lactone 6-phosphate + NADPH + H+ (R02736, EC 1.1.1.363, 1.1.1.49). Catalysed by hexose-6-phosphate dehydrogenase: H6PD (104565768).
2) D-Glucono-1,5-lactone 6-phosphate <=> 6-Phospho-D-gluconate. D-Glucono-1,5-lactone 6-phosphate + H2O <=> 6-Phospho-D-gluconate (R02035, EC 3.1.1.31). Catalysed by 6-phosphogluconolactonase: PGLS (104565304).
3) 6-Phospho-D-gluconate <=> D-Ribulose 5-phosphate. 6-Phospho-D-gluconate + NADP+ <=> D-Ribulose 5-phosphate + CO2 + NADPH + H+ (R01528, EC 1.1.1.44). Catalysed by 6-phosphogluconate dehydrogenase: PGD (104573811). Alternatively: 6-Phospho-D-gluconate + NAD+ <=> D-Ribulose 5-phosphate + CO2 + NADH + H+ (R10221, EC 1.1.1.343). Catalysed by 6-phosphogluconate dehydrogenase: PGD.
4) D-Ribulose 5-phosphate <=> D-Xylulose 5-phosphate (R01529, EC 5.1.3.1). Catalysed by ribulose-phosphate 3-epimerase: RPE (104575232).
5) From the product of step 3: D-Ribulose 5-phosphate <=> D-Ribose 5-phosphate. D-Ribose 5-phosphate <=> D-Ribulose 5-phosphate (R01056, EC 5.3.1.6). Catalysed by ribose 5-phosphate isomerase A: RPIA (104567784).
6) D-Ribose 5-phosphate + D-Xylulose 5-phosphate <=> Sedoheptulose 7-phosphate + D-Glyceraldehyde 3-phosphate. Sedoheptulose 7-phosphate + D-Glyceraldehyde 3-phosphate <=> D-Ribose 5-phosphate + D-Xylulose 5-phosphate (R01641, EC 2.2.1.1). Catalysed by transketolase: TKT (104573771).
7) Sedoheptulose 7-phosphate + D-Glyceraldehyde 3-phosphate <=> D-Erythrose 4-phosphate + D-Fructose 6-phosphate (R08575, EC 2.2.1.2). Catalysed by transaldolase: TALDO1 (104580059).
8) D-Erythrose 4-phosphate + D-Xylulose 5-phosphate <=> D-Fructose 6-phosphate + D-Glyceraldehyde 3-phosphate. D-Fructose 6-phosphate + D-Glyceraldehyde 3-phosphate <=> D-Erythrose 4-phosphate + D-Xylulose 5-phosphate (R01067, EC 2.2.1.1). Catalysed by transketolase: TKT.
9) D-Fructose 6-phosphate <=> alpha-D-Glucose 6-phosphate. alpha-D-Glucose 6-phosphate <=> D-Fructose 6-phosphate (R13199, EC 5.3.1.9). Catalysed by glucose-6-phosphate isomerase: GPI (104566700).
10) alpha-D-Glucose 6-phosphate <=> beta-D-Glucose 6-phosphate (R02739, EC 5.3.1.9). Catalysed by glucose-6-phosphate isomerase: GPI.

[Reaction sequence 2 (genes listed for only part of it)]
1) CO2 + D-Ribulose 1,5-bisphosphate <=> 3-Phospho-D-glycerate. Reaction R00024.
2) 3-Phospho-D-glycerate <=> 3-Phospho-D-glyceroyl phosphate. ATP + 3-Phospho-D-glycerate <=> ADP + 3-Phospho-D-glyceroyl phosphate (R01512, EC 2.7.2.3). Catalysed by phosphoglycerate kinase: PGK1 (104575403).
3) 3-Phospho-D-glyceroyl phosphate <=> D-Glyceraldehyde 3-phosphate. D-Glyceraldehyde 3-phosphate + Orthophosphate + NAD+ <=> 3-Phospho-D-glyceroyl phosphate + NADH + H+ (R01061, EC 1.2.1.12). Catalysed by glyceraldehyde 3-phosphate dehydrogenase (phosphorylating): GAPDH (104574639).
4) D-Glyceraldehyde 3-phosphate <=> Glycerone phosphate (R01015, EC 5.3.1.1). Catalysed by triosephosphate isomerase (TIM): TPI1 (104565662).
5) D-Glyceraldehyde 3-phosphate + Glycerone phosphate <=> D-Fructose 1,6-bisphosphate. D-Fructose 1,6-bisphosphate <=> Glycerone phosphate + D-Glyceraldehyde 3-phosphate (R01068, EC 4.1.2.13). Catalysed by fructose-bisphosphate aldolase, class I: ALDOC (104565485), ALDOA (104569545), ALDOB (104572197).
6) D-Fructose 1,6-bisphosphate <=> D-Fructose 6-phosphate. D-Fructose 1,6-bisphosphate + H2O <=> D-Fructose 6-phosphate + Orthophosphate (R00762, EC 3.1.3.11). Catalysed by fructose-1,6-bisphosphatase I: FBP2 (104571309), FBP1 (104571310).
7) D-Fructose 6-phosphate + D-Glyceraldehyde 3-phosphate <=> D-Erythrose 4-phosphate + D-Xylulose 5-phosphate. Reaction R01067 (TKT), as in step 8 of reaction sequence 1.
8) D-Erythrose 4-phosphate + Glycerone phosphate <=> Sedoheptulose 1,7-bisphosphate. Sedoheptulose 1,7-bisphosphate <=> Glycerone phosphate + D-Erythrose 4-phosphate (R01829, EC 4.1.2.13). Catalysed by fructose-bisphosphate aldolase, class I: ALDOC, ALDOA, ALDOB.
9) From the product of step 7: D-Erythrose 4-phosphate + D-Fructose 6-phosphate <=> Sedoheptulose 7-phosphate + D-Glyceraldehyde 3-phosphate. Reaction R08575 (TALDO1), as in step 7 of reaction sequence 1.
10) From the product of step 8: Sedoheptulose 1,7-bisphosphate <=> Sedoheptulose 7-phosphate. Reaction R01845.
11) Sedoheptulose 7-phosphate + D-Glyceraldehyde 3-phosphate <=> D-Ribose 5-phosphate + D-Xylulose 5-phosphate. Reaction R01641 (TKT), as in step 6 of reaction sequence 1.
12) D-Ribose 5-phosphate <=> D-Ribulose 5-phosphate. Reaction R01056 (RPIA), as in step 5 of reaction sequence 1.
13) From the product of step 11: D-Xylulose 5-phosphate <=> D-Ribulose 5-phosphate. Reaction R01529 (RPE), as in step 4 of reaction sequence 1.
14) D-Ribulose 5-phosphate <=> D-Ribulose 1,5-bisphosphate. Reaction R01523.

[Further reactions]
* Acetyl-CoA <=> Malonyl-CoA. ATP + Acetyl-CoA + HCO3- <=> ADP + Orthophosphate + Malonyl-CoA (R00742, EC 6.4.1.2). Catalysed by acetyl-CoA carboxylase / biotin carboxylase 2: ACACB (104573449); acetyl-CoA carboxylase / biotin carboxylase 1: ACACA (104579878).
* 3-Hydroxypropionyl-CoA <=> Propenoyl-CoA. 3-Hydroxypropionyl-CoA <=> Propenoyl-CoA + H2O (R03045, EC 4.2.1.17). Catalysed by enoyl-CoA hydratase: ECHS1 (104566852); enoyl-CoA hydratase / 3-hydroxyacyl-CoA dehydrogenase / 3,2-trans-enoyl-CoA isomerase: EHHADH (104565507); enoyl-CoA hydratase / long-chain 3-hydroxyacyl-CoA dehydrogenase: HADHA (104568022).
* Propanoyl-CoA <=> (S)-Methylmalonyl-CoA. ATP + Propanoyl-CoA + HCO3- <=> ADP + Orthophosphate + (S)-Methylmalonyl-CoA (R01859, EC 6.4.1.3). Catalysed by propionyl-CoA carboxylase alpha subunit: PCCA (104574059); propionyl-CoA carboxylase beta subunit: PCCB (104571544).
* (S)-Methylmalonyl-CoA <=> (R)-Methylmalonyl-CoA. (R)-Methylmalonyl-CoA <=> (S)-Methylmalonyl-CoA (R02765, EC 5.1.99.1). Catalysed by methylmalonyl-CoA/ethylmalonyl-CoA epimerase: MCEE (104580250).
* (R)-Methylmalonyl-CoA <=> Succinyl-CoA (R00833, EC 5.4.99.2). Catalysed by methylmalonyl-CoA mutase: MMUT (104576287).
* Succinate <=> Fumarate. Quinone + Succinate <=> Hydroquinone + Fumarate (R02164, EC 1.3.5.1). Catalysed by succinate dehydrogenase (ubiquinone) flavoprotein subunit: SDHA (104570382); succinate dehydrogenase (ubiquinone) iron-sulfur subunit: SDHB (104567546); succinate dehydrogenase (ubiquinone) cytochrome b560 subunit: SDHC (104571405); succinate dehydrogenase (ubiquinone) membrane anchor subunit: SDHD (104572284).
* Fumarate <=> (S)-Malate. (S)-Malate <=> Fumarate + H2O (R01082, EC 4.2.1.2). Catalysed by fumarate hydratase, class II: FH (104570384).
* Crotonoyl-CoA <=> (S)-3-Hydroxybutanoyl-CoA. (S)-3-Hydroxybutanoyl-CoA <=> Crotonoyl-CoA + H2O (R03026, EC 4.2.1.17). Catalysed by enoyl-CoA hydratase: ECHS1; enoyl-CoA hydratase / 3-hydroxyacyl-CoA dehydrogenase / 3,2-trans-enoyl-CoA isomerase: EHHADH; enoyl-CoA hydratase / long-chain 3-hydroxyacyl-CoA dehydrogenase: HADHA.
* (S)-3-Hydroxybutanoyl-CoA <=> Acetoacetyl-CoA. (S)-3-Hydroxybutanoyl-CoA + NAD+ <=> Acetoacetyl-CoA + NADH + H+ (R01975, EC 1.1.1.35). Catalysed by 3-hydroxyacyl-CoA dehydrogenase: HADH (104578547); enoyl-CoA hydratase / 3-hydroxyacyl-CoA dehydrogenase / 3,2-trans-enoyl-CoA isomerase: EHHADH.
* Acetoacetyl-CoA <=> Acetyl-CoA. 2 Acetyl-CoA <=> CoA + Acetoacetyl-CoA (R00238, EC 2.3.1.9). Catalysed by acetyl-CoA C-acetyltransferase: ACAT2 (104578191), ACAT1 (104580952).
* Oxaloacetate <=> (S)-Malate. (S)-Malate + NAD+ <=> Oxaloacetate + NADH + H+ (R00342, EC 1.1.1.37). Catalysed by malate dehydrogenase: MDH1 (104568956); malate dehydrogenase: MDH2 (104574384).
* 2-Oxoglutarate <=> Isocitrate. Isocitrate + NADP+ <=> 2-Oxoglutarate + CO2 + NADPH + H+ (R00267, EC 1.1.1.42). Catalysed by isocitrate dehydrogenase: IDH1 (104573210).
* Isocitrate <=> cis-Aconitate. Isocitrate <=> cis-Aconitate + H2O (R01900, EC 4.2.1.3). Catalysed by aconitate hydratase: ACO2 (104577069), ACO1 (104578627).
* cis-Aconitate <=> Citrate. Citrate <=> cis-Aconitate + H2O (R01325, EC 4.2.1.3). Catalysed by aconitate hydratase: ACO2, ACO1.
* Citrate <=> Acetyl-CoA. ATP + Citrate + CoA <=> ADP + Orthophosphate + Acetyl-CoA + Oxaloacetate (R00352, EC 2.3.3.8). Catalysed by ATP citrate (pro-S)-lyase: ACLY (104564377).
* (2S)-Ethylmalonyl-CoA <=> (2R)-Ethylmalonyl-CoA (R09979, EC 5.1.99.1). Catalysed by methylmalonyl-CoA/ethylmalonyl-CoA epimerase: MCEE.
* Isocitrate <=> Oxalosuccinate. Isocitrate + NADP+ <=> Oxalosuccinate + NADPH + H+ (R01899, EC 1.1.1.42). Catalysed by isocitrate dehydrogenase: IDH1.
* Oxalosuccinate <=> 2-Oxoglutarate. Oxalosuccinate <=> 2-Oxoglutarate + CO2 (R00268, EC 1.1.1.42). Catalysed by isocitrate dehydrogenase: IDH1.
* 2-Oxoglutarate <=> L-Glutamate. L-Glutamate + NADP+ + H2O <=> 2-Oxoglutarate + Ammonia + NADPH + H+ (R00248, EC 1.4.1.3). Catalysed by glutamate dehydrogenase (NAD(P)+): GLUD1 (104569419).
* L-2-Aminoadipate <=> 2-Oxoadipate. L-2-Aminoadipate + 2-Oxoglutarate <=> 2-Oxoadipate + L-Glutamate (R01939, EC 2.6.1.39). Catalysed by kynurenine/2-aminoadipate aminotransferase: AADAT (104576481).
* Glycine <=> L-Serine. 5,10-Methylenetetrahydrofolate + Glycine + H2O <=> Tetrahydrofolate + L-Serine (R00945, EC 2.1.2.1). Catalysed by glycine hydroxymethyltransferase: SHMT1 (104566232).
* L-Serine <=> Hydroxypyruvate. L-Serine + Glyoxylate <=> Hydroxypyruvate + Glycine (R00588, EC 2.6.1.45). Catalysed by alanine-glyoxylate transaminase / serine-glyoxylate transaminase / serine-pyruvate transaminase: AGXT (104577702).
* Hydroxypyruvate <=> D-Glycerate. D-Glycerate + NAD+ <=> Hydroxypyruvate + NADH + H+ (R01388, EC 1.1.1.81). Catalysed by glyoxylate/hydroxypyruvate reductase: GRHPR (104573462).
* D-Glycerate <=> 2-Phospho-D-glycerate. D-Glycerate + ATP <=> 2-Phospho-D-glycerate + ADP (R08572, EC 2.7.1.165). Catalysed by glycerate 2-kinase: GLYCTK (104577447).
* 2-Phospho-D-glycerate <=> Phosphoenolpyruvate. 2-Phospho-D-glycerate <=> Phosphoenolpyruvate + H2O (R00658, EC 4.2.1.11). Catalysed by enolase 1/2/3: ENO2 (104565661).
* 5-Carboxy-2-pentenoyl-CoA <=> (3S)-3-Hydroxyadipyl-CoA. 5-Carboxy-2-pentenoyl-CoA + H2O <=> (3S)-3-Hydroxyadipyl-CoA (R06942, EC 4.2.1.17). Catalysed by enoyl-CoA hydratase: ECHS1; enoyl-CoA hydratase / 3-hydroxyacyl-CoA dehydrogenase / 3,2-trans-enoyl-CoA isomerase: EHHADH; enoyl-CoA hydratase / long-chain 3-hydroxyacyl-CoA dehydrogenase: HADHA.
* (3S)-3-Hydroxyadipyl-CoA <=> 3-Oxoadipyl-CoA. (3S)-3-Hydroxyadipyl-CoA + NAD+ <=> 3-Oxoadipyl-CoA + NADH + H+ (R06941, EC 1.1.1.35). Catalysed by 3-hydroxyacyl-CoA dehydrogenase: HADH; enoyl-CoA hydratase / 3-hydroxyacyl-CoA dehydrogenase / 3,2-trans-enoyl-CoA isomerase: EHHADH.
* Oxaloacetate <=> L-Aspartate. L-Aspartate + 2-Oxoglutarate <=> Oxaloacetate + L-Glutamate (R00355, EC 2.6.1.1). Catalysed by aspartate aminotransferase, cytoplasmic: GOT1 (104572533); aspartate aminotransferase, mitochondrial: GOT2 (104578221).
* Pyruvate <=> L-Alanine. L-Alanine + 2-Oxoglutarate <=> Pyruvate + L-Glutamate (R00258, EC 2.6.1.2). Catalysed by alanine transaminase: GPT2 (104576040).
* Acetate <=> Acetyl-CoA. ATP + Acetate + CoA <=> AMP + Diphosphate + Acetyl-CoA (R00235, EC 6.2.1.1). Catalysed by acetyl-CoA synthetase: ACSS1 (104570437), 104579812, ACSS2 (104580460).
* Formate + Tetrahydrofolate <=> 10-Formyltetrahydrofolate. Tetrahydrofolate + Formate + ATP <=> ADP + Orthophosphate + 10-Formyltetrahydrofolate (R00943, EC 6.3.4.3). Catalysed by methylenetetrahydrofolate dehydrogenase (NADP+) / methenyltetrahydrofolate cyclohydrolase / formyltetrahydrofolate synthetase: MTHFD1 (104567974).
* 10-Formyltetrahydrofolate <=> 5,10-Methenyltetrahydrofolate. 5,10-Methenyltetrahydrofolate + H2O <=> 10-Formyltetrahydrofolate + H+ (R01655, EC 3.5.4.9). Catalysed by methylenetetrahydrofolate dehydrogenase (NADP+) / methenyltetrahydrofolate cyclohydrolase / formyltetrahydrofolate synthetase: MTHFD1.
* 5,10-Methenyltetrahydrofolate <=> 5,10-Methylenetetrahydrofolate. 5,10-Methylenetetrahydrofolate + NADP+ <=> 5,10-Methenyltetrahydrofolate + NADPH (R01220, EC 1.5.1.5). Catalysed by methylenetetrahydrofolate dehydrogenase (NADP+) / methenyltetrahydrofolate cyclohydrolase / formyltetrahydrofolate synthetase: MTHFD1.
* (2R)-3-Sulfolactate <=> 3-Sulfopyruvate. (2R)-3-Sulfolactate + NAD+ <=> 3-Sulfopyruvate + NADH + H+ (R07136, EC 1.1.1.37). Catalysed by malate dehydrogenase: MDH1; malate dehydrogenase: MDH2.
* 3-Oxopropanoate <=> Acetyl-CoA. 3-Oxopropanoate + CoA + NAD+ <=> Acetyl-CoA + CO2 + NADH + H+ (R00705, EC 1.2.1.18, 1.2.1.27). Catalysed by malonate-semialdehyde dehydrogenase (acetylating) / methylmalonate-semialdehyde dehydrogenase: ALDH6A1 (104579809).
* 3-Oxopropanoate <=> Acetyl-CoA. 3-Oxopropanoate + CoA + NADP+ <=> Acetyl-CoA + CO2 + NADPH + H+ (R00706, EC 1.2.1.18). Catalysed by malonate-semialdehyde dehydrogenase (acetylating) / methylmalonate-semialdehyde dehydrogenase: ALDH6A1.
* Glycerone <=> Glycerone phosphate. ATP + Glycerone <=> ADP + Glycerone phosphate (R01011, EC 2.7.1.29). Catalysed by triose/dihydroxyacetone kinase / FAD-AMP lyase (cyclizing): TKFC (104578829).
* D-Fructose 6-phosphate <=> D-Fructose 1,6-bisphosphate. ATP + D-Fructose 6-phosphate <=> ADP + D-Fructose 1,6-bisphosphate (R00756, EC 2.7.1.11). Catalysed by 6-phosphofructokinase 1: PFKL (104565777), PFKP (104575771).
* (S)-Malate <=> Pyruvate + CO2. (S)-Malate + NADP+ <=> Pyruvate + CO2 + NADPH + H+ (R00216, EC 1.1.1.40). Catalysed by malate dehydrogenase (oxaloacetate-decarboxylating)(NADP+): ME1 (104570615), ME3 (104572800).
* Sulfate <=> Adenylyl sulfate. ATP + Sulfate <=> Diphosphate + Adenylyl sulfate (R00529, EC 2.7.7.4). Catalysed by 3'-phosphoadenosine 5'-phosphosulfate synthase: PAPSS2 (104573664), PAPSS1 (104578549).
* Adenylyl sulfate <=> 3'-Phosphoadenylyl sulfate. ATP + Adenylyl sulfate <=> ADP + 3'-Phosphoadenylyl sulfate (R00509, EC 2.7.1.25). Catalysed by 3'-phosphoadenosine 5'-phosphosulfate synthase: PAPSS2, PAPSS1.
* Acetaldehyde <=> Acetate. Acetaldehyde + NAD+ + H2O <=> Acetate + NADH + H+ (R00710, EC 1.2.1.3). Catalysed by aldehyde dehydrogenase (NAD+): ALDH2 (104567094), 104571459, 104578558; aldehyde dehydrogenase family 9 member A1: ALDH9A1 (104578432); aldehyde dehydrogenase family 7 member A1: ALDH7A1 (104580316).
* Acetaldehyde <=> Acetate. Acetaldehyde + NADP+ + H2O <=> Acetate + NADPH + H+ (R00711, EC 1.2.1.5). Catalysed by aldehyde dehydrogenase (NAD(P)+): 104571934, 104571935, 104571939.
* Glycolate <=> Glyoxylate. Glycolate + NADP+ <=> Glyoxylate + NADPH + H+ (R00465, EC 1.1.1.79). Catalysed by glyoxylate/hydroxypyruvate reductase: GRHPR.
* Glycolate <=> Glyoxylate. Glycolate + Oxygen <=> Glyoxylate + Hydrogen peroxide (R00475, EC 1.1.3.15). Catalysed by (S)-2-hydroxy-acid oxidase: HAO1 (104571800), HAO2 (104576500).
* Succinate <=> Succinyl-CoA. ITP + Succinate + CoA <=> IDP + Orthophosphate + Succinyl-CoA (R00727, EC 6.2.1.4). Catalysed by succinyl-CoA synthetase alpha subunit: SUCLG1 (104567783); succinyl-CoA synthetase beta subunit: SUCLA2 (104576171).
* Fumarate + Acetoacetate <=> 4-Fumarylacetoacetate. Acetoacetate + Fumarate <=> 4-Fumarylacetoacetate + H2O (R01364, EC 3.7.1.2). Catalysed by fumarylacetoacetase: FAH (104570442).
* Pyruvate <=> Phosphoenolpyruvate. ATP + Pyruvate <=> ADP + Phosphoenolpyruvate (R00200, EC 2.7.1.40). Catalysed by pyruvate kinase: PKM (104571677).
* Pyruvate <=> Acetyl-CoA. Pyruvate + CoA + NAD+ <=> Acetyl-CoA + CO2 + NADH + H+ (R00209, EC 1.2.1.104). Catalysed by pyruvate dehydrogenase E1 component subunit alpha: PDHA1 (104571580); pyruvate dehydrogenase E1 component subunit beta: PDHB (104580278); dihydrolipoyl dehydrogenase: DLD (104567986); pyruvate dehydrogenase E2 component (dihydrolipoyllysine-residue acetyltransferase): DLAT (104572285).
* Succinate semialdehyde <=> Succinate. Succinate semialdehyde + NAD+ + H2O <=> Succinate + NADH + H+ (R00713, EC 1.2.1.24). Catalysed by succinate-semialdehyde dehydrogenase: ALDH5A1 (104564650).
* Oxaloacetate <=> Phosphoenolpyruvate. GTP + Oxaloacetate <=> GDP + Phosphoenolpyruvate + CO2 (R00431, EC 4.1.1.32). Catalysed by phosphoenolpyruvate carboxykinase (GTP): PCK1 (104580248), 104580249.
* Oxaloacetate <=> Phosphoenolpyruvate. ITP + Oxaloacetate <=> IDP + Phosphoenolpyruvate + CO2 (R00726, EC 4.1.1.32). Catalysed by phosphoenolpyruvate carboxykinase (GTP): PCK1, 104580249.
* L-Glutamate <=> 2-Oxoglutarate. L-Glutamate + NAD+ + H2O <=> 2-Oxoglutarate + Ammonia + NADH + H+ (R00243, EC 1.4.1.3). Catalysed by glutamate dehydrogenase (NAD(P)+): GLUD1.
* 2-Oxoglutarate <=> Succinyl-CoA. 2-Oxoglutarate + CoA + NAD+ <=> Succinyl-CoA + CO2 + NADH + H+ (R08549, EC 1.2.1.105). Catalysed by 2-oxoglutarate dehydrogenase E1 component: OGDHL (104568321), OGDH (104568892); dihydrolipoyl dehydrogenase: DLD; 2-oxoglutarate dehydrogenase E2 component (dihydrolipoamide succinyltransferase): DLST (104579144).
* L-Glutamate <=> 4-Aminobutanoate. L-Glutamate <=> 4-Aminobutanoate + CO2 (R00261, EC 4.1.1.15). Catalysed by glutamate decarboxylase: GAD2 (104573753), GAD1 (104574403).
* 4-Aminobutanoate <=> Succinate semialdehyde. 4-Aminobutanoate + 2-Oxoglutarate <=> Succinate semialdehyde + L-Glutamate (R01648, EC 2.6.1.19). Catalysed by 4-aminobutyrate aminotransferase / (S)-3-amino-2-methylpropionate transaminase: ABAT (104567447).
* L-Glutamate <=> L-Glutamyl-tRNA(Glu). tRNA(Glu) + L-Glutamate + ATP <=> L-Glutamyl-tRNA(Glu) + Diphosphate + AMP (R05578, EC 6.1.1.17). Catalysed by glutamyl-tRNA synthetase: EARS2 (104569287); bifunctional glutamyl/prolyl-tRNA synthetase: EPRS1 (104571116).
* 5-Aminolevulinate <=> Porphobilinogen. 2 5-Aminolevulinate <=> Porphobilinogen + 2 H2O (R00036, EC 4.2.1.24). Catalysed by porphobilinogen synthase: ALAD (104571849).
* Hydroxymethylbilane <=> Uroporphyrinogen III. Hydroxymethylbilane <=> Uroporphyrinogen III + H2O (R03165, EC 4.2.1.75). Catalysed by uroporphyrinogen-III synthase: UROS (104575569).
* Isocitrate <=> 2-Oxoglutarate. Isocitrate + NAD+ <=> 2-Oxoglutarate + CO2 + NADH + H+ (R00709, EC 1.1.1.41). Catalysed by isocitrate dehydrogenase (NAD+): IDH3A (104572742), IDH3B (104580042).
* 3-Phospho-D-glycerate <=> 3-Phosphonooxypyruvate. 3-Phospho-D-glycerate + NAD+ <=> 3-Phosphonooxypyruvate + NADH + H+ (R01513, EC 1.1.1.95). Catalysed by D-3-phosphoglycerate dehydrogenase / 2-oxoglutarate reductase: PHGDH (104572757).
* D-Ribose 5-phosphate <=> 5-Phospho-alpha-D-ribose 1-diphosphate. ATP + D-Ribose 5-phosphate <=> AMP + 5-Phospho-alpha-D-ribose 1-diphosphate (R01049, EC 2.7.6.1). Catalysed by ribose-phosphate pyrophosphokinase: PRPS2 (104580783).
* L-2-Aminoadipate 6-semialdehyde <=> L-2-Aminoadipate. L-2-Aminoadipate 6-semialdehyde + NAD+ + H2O <=> L-2-Aminoadipate + NADH + H+ (R03102, EC 1.2.1.31). Catalysed by aldehyde dehydrogenase family 7 member A1: ALDH7A1.
* L-2-Aminoadipate 6-semialdehyde <=> L-2-Aminoadipate. L-2-Aminoadipate 6-semialdehyde + NADP+ + H2O <=> L-2-Aminoadipate + NADPH + H+ (R03103, EC 1.2.1.31). Catalysed by aldehyde dehydrogenase family 7 member A1: ALDH7A1.
* L-Serine <=> 5,10-Methylenetetrahydromethanopterin. L-Serine + 5,6,7,8-Tetrahydromethanopterin <=> 5,10-Methylenetetrahydromethanopterin + Glycine + H2O (R09099, EC 2.1.2.1). Catalysed by glycine hydroxymethyltransferase: SHMT1.
* 2-Phospho-D-glycerate <=> 3-Phospho-D-glycerate (R01518, EC 5.4.2.11). Catalysed by 2,3-bisphosphoglycerate-dependent phosphoglycerate mutase: PGAM1 (104573414); bisphosphoglycerate/phosphoglycerate mutase: BPGM (104573508).
* alpha-D-Glucose 6-phosphate <=> beta-D-Fructose 6-phosphate (R02740, EC 5.3.1.9). Catalysed by glucose-6-phosphate isomerase: GPI.
* Homogentisate <=> 4-Maleylacetoacetate. Homogentisate + Oxygen <=> 4-Maleylacetoacetate (R02519, EC 1.13.11.5). Catalysed by homogentisate 1,2-dioxygenase: HGD (104564894).
* 4-Maleylacetoacetate <=> 4-Fumarylacetoacetate (R03181, EC 5.2.1.2). Catalysed by maleylacetoacetate isomerase: GSTZ1 (104569409).
* 3-Fumarylpyruvate <=> Fumarate + Pyruvate. 3-Fumarylpyruvate + H2O <=> Fumarate + Pyruvate (R01085, EC 3.7.1.5). Catalysed by acylpyruvate hydrolase: FAHD1 (104579197).
* Gentisate aldehyde <=> 2,5-Dihydroxybenzoate. 2,5-Dihydroxybenzoate + Hydrogen peroxide <=> Gentisate aldehyde + Oxygen + H2O (R02657, EC 1.2.3.1). Catalysed by aldehyde oxidase: 104565871, AOX1 (104570847).
* S-(Hydroxymethyl)glutathione <=> S-Formylglutathione. S-(Hydroxymethyl)glutathione + NAD+ <=> S-Formylglutathione + NADH + H+ (R06983, EC 1.1.1.284). Catalysed by S-(hydroxymethyl)glutathione dehydrogenase / alcohol dehydrogenase: ADH5 (104572366), 104579628.
* S-Formylglutathione <=> Formate. S-Formylglutathione + H2O <=> Formate + Glutathione (R00527, EC 3.1.2.12). Catalysed by S-formylglutathione hydrolase: ESD (104571859).
* 5-Methyltetrahydrofolate <=> 5,10-Methylenetetrahydrofolate. 5-Methyltetrahydrofolate + NADP+ <=> 5,10-Methylenetetrahydrofolate + NADPH + H+ (R01224, EC 1.5.1.53). Catalysed by methylenetetrahydrofolate reductase (NADPH): MTHFR (104577392).
* D-Gluconic acid <=> 6-Phospho-D-gluconate. ATP + D-Gluconic acid <=> ADP + 6-Phospho-D-gluconate (R01737, EC 2.7.1.12). Catalysed by gluconokinase: IDNK (104572626).
* Xanthine <=> Urate. Xanthine + NAD+ + H2O <=> Urate + NADH + H+ (R02103, EC 1.17.1.4). Catalysed by xanthine dehydrogenase/oxidase: XDH (104570938).
* Urate <=> 5-Hydroxyisourate. Urate + Oxygen + H2O <=> 5-Hydroxyisourate + Hydrogen peroxide (R02106, EC 1.7.3.3). Catalysed by urate oxidase: 104565328.
* Ammonia <=> L-Glutamine. ATP + L-Glutamate + Ammonia <=> ADP + Orthophosphate + L-Glutamine (R00253, EC 6.3.1.2). Catalysed by glutamine synthetase: 104568594, GLUL (104581056).
* 1,3,7-Trimethyluric acid <=> 3,6,8-Trimethylallantoin. 1,3,7-Trimethyluric acid + Oxygen + 2 H2O <=> 3,6,8-Trimethylallantoin + CO2 + Hydrogen peroxide (R07981, EC 1.7.3.3). Catalysed by urate oxidase: 104565328.
* 3'-Phosphoadenylyl sulfate <=> Adenylyl sulfate. 3'-Phosphoadenylyl sulfate + H2O <=> Adenylyl sulfate + Orthophosphate (R00508, EC 3.1.3.7). Catalysed by 3'(2'), 5'-bisphosphate nucleotidase: BPNT1 (104571118); Golgi-resident PAP phosphatase: BPNT2 (104573248).
* Hydrogen sulfide <=> S-Sulfanylglutathione. Hydrogen sulfide + Glutathione + Quinone <=> S-Sulfanylglutathione + Hydroquinone (R11929, EC 1.8.5.8). Catalysed by eukaryotic sulfide quinone oxidoreductase: SQOR (104567423).
* Methanethiol <=> Hydrogen sulfide. Methanethiol + Oxygen + H2O <=> Hydrogen sulfide + Formaldehyde + Hydrogen peroxide (R01851, EC 1.8.3.4). Catalysed by methanethiol oxidase: 104566022, 104566816, 104577271.
* Thiosulfate <=> Sulfite. Thiosulfate + Cyanide ion <=> Sulfite + Thiocyanate (R01931, EC 2.8.1.1). Catalysed by thiosulfate/3-mercaptopyruvate sulfurtransferase: TST (104576726), MPST (104576727).
* Carbamoyl phosphate <=> Ammonia + CO2. 2 ATP + Ammonia + CO2 + H2O <=> 2 ADP + Orthophosphate + Carbamoyl phosphate (R00149, EC 6.3.4.16). Catalysed by carbamoyl-phosphate synthase (ammonia): CPS1 (104578213).
* D-Glucose 1-phosphate <=> UDP-glucose. UTP + D-Glucose 1-phosphate <=> Diphosphate + UDP-glucose (R00289, EC 2.7.7.9). Catalysed by UTP--glucose-1-phosphate uridylyltransferase: UGP2 (104568954).
* UDP-glucose <=> UDP-glucuronate. UDP-glucose + H2O + 2 NAD+ <=> UDP-glucuronate + 2 NADH + 2 H+ (R00286, EC 1.1.1.22). Catalysed by UDPglucose 6-dehydrogenase: 104573075.
* O-Phospho-L-serine <=> L-Serine. O-Phospho-L-serine + H2O <=> L-Serine + Orthophosphate (R00582, EC 3.1.3.3). Catalysed by phosphoserine phosphatase: PSPH (104580020).
* Ethanol <=> Acetaldehyde. Ethanol + NADP+ <=> Acetaldehyde + NADPH + H+ (R00746, EC 1.1.1.2). Catalysed by alcohol dehydrogenase (NADP+): AKR1A1 (104580619).
* Ethanol <=> Acetaldehyde. Ethanol + NAD+ <=> Acetaldehyde + NADH + H+ (R00754, EC 1.1.1.1). Catalysed by S-(hydroxymethyl)glutathione dehydrogenase / alcohol dehydrogenase: ADH5, 104579628.
* D-Fructose 1-phosphate <=> Glycerone phosphate. D-Fructose 1-phosphate <=> Glycerone phosphate + D-Glyceraldehyde (R02568, EC 4.1.2.13). Catalysed by fructose-bisphosphate aldolase, class I: ALDOC, ALDOA, ALDOB.
* alpha-D-Glucose <=> beta-D-Glucose (R01602, EC 5.1.3.3). Catalysed by aldose 1-epimerase: GALM (104570189).
* D-Glucono-1,5-lactone <=> D-Gluconic acid. D-Glucono-1,5-lactone + H2O <=> D-Gluconic acid (R01519, EC 3.1.1.17). Catalysed by gluconolactonase: RGN (104574070), 104574071.
* beta-D-Glucose <=> beta-D-Glucose 6-phosphate. ATP + beta-D-Glucose <=> ADP + beta-D-Glucose 6-phosphate (R01600, EC 2.7.1.1, 2.7.1.2). Catalysed by hexokinase: 104565631, HK3 (104572030), 104577765; glucokinase: GCK (104576790).
* beta-D-Glucose <=> beta-D-Glucose 6-phosphate. beta-D-Glucose + ADP <=> beta-D-Glucose 6-phosphate + AMP (R09086, EC 2.7.1.147). Catalysed by ADP-dependent glucokinase: ADPGK (104576860).
* alpha-D-Glucose <=> alpha-D-Glucose 6-phosphate. ATP + alpha-D-Glucose <=> ADP + alpha-D-Glucose 6-phosphate (R01786, EC 2.7.1.1, 2.7.1.2). Catalysed by hexokinase: 104565631, HK3, 104577765; glucokinase: GCK.
* alpha-D-Glucose <=> alpha-D-Glucose 6-phosphate. alpha-D-Glucose + ADP <=> alpha-D-Glucose 6-phosphate + AMP (R09085, EC 2.7.1.147). Catalysed by ADP-dependent glucokinase: ADPGK.
* D-Glucose 1-phosphate <=> alpha-D-Glucose 6-phosphate (R00959, EC 5.4.2.2). Catalysed by phosphoglucomutase: PGM1 (104576291); phosphoglucomutase / phosphopentomutase: PGM2 (104570171).
* Butanoyl-CoA <=> Crotonoyl-CoA. Butanoyl-CoA + FAD <=> FADH2 + Crotonoyl-CoA (R01175, EC 1.3.8.1). Catalysed by butyryl-CoA dehydrogenase: ACADS (104581134).
* Benzoyl phosphate <=> Benzoate. Benzoyl phosphate + H2O <=> Benzoate + Orthophosphate (R01421, EC 3.6.1.7). Catalysed by acylphosphatase: 104565068.
* Pyridoxal <=> 4-Pyridoxate. Pyridoxal + Oxygen + H2O <=> 4-Pyridoxate + Hydrogen peroxide (R01709, EC 1.2.3.1). Catalysed by aldehyde oxidase: 104565871, AOX1.
* (S)-Lactate <=> Pyruvate. (S)-Lactate + NAD+ <=> Pyruvate + NADH + H+ (R00703, EC 1.1.1.27). Catalysed by L-lactate dehydrogenase: LDHB (104570544), LDHA (104575388).
* epsilon-Caprolactone <=> 6-Hydroxyhexanoic acid. epsilon-Caprolactone + H2O <=> 6-Hydroxyhexanoic acid (R03751, EC 3.1.1.17). Catalysed by gluconolactonase: RGN, 104574071.
* 6-Hydroxyhexanoic acid <=> Adipate semialdehyde. 6-Hydroxyhexanoic acid + NADP+ <=> Adipate semialdehyde + NADPH + H+ (R05231, EC 1.1.1.2). Catalysed by alcohol dehydrogenase (NADP+): AKR1A1.
* 3-Hydroxy-3-(4-methylpent-3-en-1-yl)glutaryl-CoA <=> 7-Methyl-3-oxo-6-octenoyl-CoA. 3-Hydroxy-3-(4-methylpent-3-en-1-yl)glutaryl-CoA <=> 7-Methyl-3-oxo-6-octenoyl-CoA + Acetate (R08090, EC 4.1.3.4). Catalysed by hydroxymethylglutaryl-CoA lyase: HMGCLL1 (104575086), HMGCL (104578781).
* 3-Hydroxy-5-methylhex-4-enoyl-CoA <=> 5-Methyl-3-oxo-4-hexenoyl-CoA. 3-Hydroxy-5-methylhex-4-enoyl-CoA + NAD+ <=> 5-Methyl-3-oxo-4-hexenoyl-CoA + NADH + H+ (R08094, EC 1.1.1.35). Catalysed by 3-hydroxyacyl-CoA dehydrogenase: HADH.
* Protoanemonin <=> cis-Acetylacrylate. Protoanemonin + H2O <=> cis-Acetylacrylate (R05510, EC 3.1.1.45). Catalysed by carboxymethylenebutenolidase: 104564922, 104564923.
* cis-4-Carboxymethylenebut-2-en-4-olide <=> 2-Maleylacetate. cis-4-Carboxymethylenebut-2-en-4-olide + H2O <=> 2-Maleylacetate (R03893, EC 3.1.1.45). Catalysed by carboxymethylenebutenolidase: 104564922, 104564923.
* Chloroacetaldehyde <=> Chloroacetic acid. Chloroacetaldehyde + NAD+ + H2O <=> Chloroacetic acid + NADH + H+ (R05286, EC 1.2.1.3). Catalysed by aldehyde dehydrogenase (NAD+): ALDH2, 104571459, 104578558.
* trans-3-Chloro-2-propene-1-ol <=> trans-3-Chloroallyl aldehyde. trans-3-Chloro-2-propene-1-ol + NAD+ <=> trans-3-Chloroallyl aldehyde + NADH + H+ (R05233, EC 1.1.1.1). Catalysed by S-(hydroxymethyl)glutathione dehydrogenase / alcohol dehydrogenase: ADH5, 104579628.
* trans-3-Chloroallyl aldehyde <=> trans-3-Chloroacrylic acid. trans-3-Chloroallyl aldehyde + H2O <=> trans-3-Chloroacrylic acid + 2 H+ (R05237, EC 1.2.1.3). Catalysed by aldehyde dehydrogenase (NAD+): ALDH2, 104571459, 104578558.
* cis-3-Chloro-2-propene-1-ol <=> cis-3-Chloroallyl aldehyde. cis-3-Chloro-2-propene-1-ol + NAD+ <=> cis-3-Chloroallyl aldehyde + NADH + H+ (R05234, EC 1.1.1.1). Catalysed by S-(hydroxymethyl)glutathione dehydrogenase / alcohol dehydrogenase: ADH5, 104579628.
* cis-3-Chloroallyl aldehyde <=> cis-3-Chloroacrylic acid. cis-3-Chloroallyl aldehyde + H2O <=> cis-3-Chloroacrylic acid + 2 H+ (R05238, EC 1.2.1.3). Catalysed by aldehyde dehydrogenase (NAD+): ALDH2, 104571459, 104578558.
* Phenylacetaldehyde <=> Phenylacetic acid. Phenylacetaldehyde + NAD+ + H2O <=> Phenylacetic acid + NADH + H+ (R02536, EC 1.2.1.5). Catalysed by aldehyde dehydrogenase (NAD(P)+): 104571934, 104571935, 104571939.
* Phenylacetaldehyde <=> Phenylacetic acid. Phenylacetaldehyde + NADP+ + H2O <=> Phenylacetic acid + NADPH + H+ (R02537, EC 1.2.1.5). Catalysed by aldehyde dehydrogenase (NAD(P)+): 104571934, 104571935, 104571939.
* cis-2-Chloro-4-carboxymethylenebut-2-en-1,4-olide <=> 2-Chloromaleylacetate. cis-2-Chloro-4-carboxymethylenebut-2-en-1,4-olide + H2O <=> 2-Chloromaleylacetate (R05511, EC 3.1.1.45). Catalysed by carboxymethylenebutenolidase: 104564922, 104564923.
* trans-4-Carboxymethylenebut-2-en-4-olide <=> 2-Maleylacetate. trans-4-Carboxymethylenebut-2-en-4-olide + H2O <=> 2-Maleylacetate (R06838, EC 3.1.1.45). Catalysed by carboxymethylenebutenolidase: 104564922, 104564923.
* 2,5-Dichloro-carboxymethylenebut-2-en-4-olide <=> 2,5-Dichloro-4-oxohex-2-enedioate. 2,5-Dichloro-carboxymethylenebut-2-en-4-olide + H2O <=> 2,5-Dichloro-4-oxohex-2-enedioate (R06835, EC 3.1.1.45). Catalysed by carboxymethylenebutenolidase: 104564922, 104564923.
* 1-Hydroxymethylnaphthalene <=> 1-Naphthaldehyde. 1-Hydroxymethylnaphthalene + NAD+ <=> 1-Naphthaldehyde + NADH + H+ (R06917, EC 1.1.1.1). Catalysed by S-(hydroxymethyl)glutathione dehydrogenase / alcohol dehydrogenase: ADH5, 104579628.
* (2-Naphthyl)methanol <=> 2-Naphthaldehyde. (2-Naphthyl)methanol + NAD+ <=> 2-Naphthaldehyde + NADH + H+ (R06927, EC 1.1.1.1). Catalysed by S-(hydroxymethyl)glutathione dehydrogenase / alcohol dehydrogenase: ADH5, 104579628.
* 2,4-Diamino-6-nitrotoluene <=> 4-Acetamido-2-amino-6-nitrotoluene. 2,4-Diamino-6-nitrotoluene + Acetyl-CoA <=> 4-Acetamido-2-amino-6-nitrotoluene + CoA (R08036, EC 2.3.1.5). Catalysed by arylamine N-acetyltransferase: 104567368, 104567369, 104567370.
* Citronellyl-CoA <=> Geranoyl-CoA. Citronellyl-CoA + Acceptor <=> Geranoyl-CoA + Reduced acceptor (R08089, EC 1.3.99.-). Catalysed by citronellyl-CoA dehydrogenase: 104581231.
* 5-Fluoromuconolactone <=> 2-Maleylacetate. 5-Fluoromuconolactone + H2O <=> 2-Maleylacetate + Hydrofluoric acid (R08120, EC 3.1.1.45). Catalysed by carboxymethylenebutenolidase: 104564922, 104564923.
* 4-Fluoromuconolactone <=> 2-Maleylacetate. 4-Fluoromuconolactone + H2O <=> 2-Maleylacetate + Hydrofluoric acid (R08121, EC 3.1.1.45). Catalysed by carboxymethylenebutenolidase: 104564922, 104564923.
* 2,3,5-Trichlorodienelactone <=> 2,3,5-Trichloromaleylacetate. 2,3,5-Trichlorodienelactone + H2O <=> 2,3,5-Trichloromaleylacetate (R09136, EC 3.1.1.45). Catalysed by carboxymethylenebutenolidase: 104564922, 104564923.
* 3-Chloro-2-methyldienelactone <=> 3-Chloro-2-methylmaleylacetate. 3-Chloro-2-methyldienelactone + H2O <=> 3-Chloro-2-methylmaleylacetate (R09220, EC 3.1.1.45). Catalysed by carboxymethylenebutenolidase: 104564922, 104564923.
* 2-Chloro-5-methyl-cis-dienelactone <=> 2-Chloro-5-methylmaleylacetate. 2-Chloro-5-methyl-cis-dienelactone + H2O <=> 2-Chloro-5-methylmaleylacetate (R09222, EC 3.1.1.45). Catalysed by carboxymethylenebutenolidase: 104564922, 104564923.

[Other genes on the map]
* AMACR (104576604): alpha-methylacyl-CoA racemase [K01796; EC 5.1.99.4]
* PDHX (104577692): dihydrolipoamide dehydrogenase-binding protein of pyruvate dehydrogenase complex [K13997]

This pathway is Microbial metabolism in diverse environments - Tinamus guttatus (white-throated tinamou).
KEGG pathway tgt01120
Class: Pathway map

[Modules complete in this genome]
* Pentose phosphate pathway (Pentose phosphate cycle) (M00004)
* Pentose phosphate pathway, oxidative phase, glucose-6P => ribulose-5P (M00006)
* Pentose phosphate pathway, non-oxidative phase, fructose-6P => ribose-5P (M00007)
